Path2Models BMID000000141119: Chloroalkane and chloroalkene degradation
Organism: Geobacillus sp. (strain Y412MC52)
7 reactions and 7 genes.
The model assigns no subsystems; reactions are grouped by the KEGG pathway of their KEGG reaction, so a group may be only a fragment of its pathway. Arrows are two-way because the pipeline did not curate directions.

- H(+) + NADH(2-) + acetyl-CoA(4-) <=> CoA + oxirane + NAD(+) in the intracellular. R05351 (EC 1.1.1.-), encoded by GYMC52_3029.
- H(+) + NADH(2-) + trans-3-Chloroallyl aldehyde <=> 3-chloroprop-2-en-1-ol + NAD(+) in the intracellular. trans-3-Chloro-2-propene-1-ol:NAD+ oxidoreductase (EC 1.1.1.1), encoded by GYMC52_2810.
- H(+) + NADH(2-) + cis-3-Chloroallyl aldehyde <=> cis-3-chloroprop-2-en-1-ol + NAD(+) in the intracellular. cis-3-chloro-2-propene-1-ol:NAD+ oxidoreductase (EC 1.1.1.1), encoded by GYMC52_2810.
- 2 H(+) + NADH(2-) + chloroacetate <=> chloroacetaldehyde + H2O + NAD(+) in the intracellular. Chloroacetaldehyde:NAD+ oxidoreductase (EC 1.2.1.-, 1.2.1.3), encoded by GYMC52_0375 or GYMC52_1435 or GYMC52_3326.
- H2O + trans-3-Chloroallyl aldehyde <=> 2 H(+) + 3-chloroacrylate in the intracellular. R05237 (EC 1.2.1.3), encoded by GYMC52_0375 or GYMC52_1435 or GYMC52_3326.
- H2O + cis-3-Chloroallyl aldehyde <=> 2 H(+) + cis-3-Chloroacrylic acid in the intracellular. R05238 (EC 1.2.1.3), encoded by GYMC52_0375 or GYMC52_1435 or GYMC52_3326.
- H(+) + glycolate + Cl(-) <=> chloroacetate + H2O in the intracellular. Chloroacetic acid halidohydrolase (EC 3.8.1.10, 3.8.1.2, 3.8.1.3, 3.8.1.9), encoded by MetaCyc_GH52_1543_MONOMER or MetaCyc_GH52_3357_MONOMER.